# DNA replication - Escherichia coli K-12 C3026
KEGG pathway ecoc03030
Organism: Escherichia coli K-12 C3026 (Prokaryotes > Bacteria > Enterobacteria > Escherichia)
Projected from a reference pathway through KEGG orthologs, so not all of it need apply to this organism.
Class: Genetic Information Processing > Replication and repair

[Genes]
* ligA (C3026_13405): DNA ligase (NAD(+)) LigA [K01972; EC 6.5.1.2]
* ligB (C3026_19760): aromatic ring-opening dioxygenase LigB [K01972; EC 6.5.1.2]
* C3026_21895: replicative DNA helicase [K02314; EC 5.6.2.3]
* dnaG (C3026_16750): DNA primase [K02316; EC 2.7.7.101]
* C3026_20885: DNA polymerase I [K02335; EC 2.7.7.7]
* dnaE (C3026_00845): DNA polymerase III subunit alpha [K02337; EC 2.7.7.7]
* C3026_20065: DNA polymerase III subunit beta [K02338; EC 2.7.7.7]
* C3026_22975: DNA polymerase III subunit chi [K02339; EC 2.7.7.7]
* holA (C3026_03200): DNA polymerase III subunit delta [K02340; EC 2.7.7.7]
* C3026_06640: DNA polymerase III subunit delta' [K02341; EC 2.7.7.7]
* C3026_01005: DNA polymerase III subunit epsilon [K02342; EC 2.7.7.7]
* C3026_02310: DNA polymerase III subunit gamma/tau [K02343; EC 2.7.7.7]
* C3026_23620: DNA polymerase III subunit psi [K02344; EC 2.7.7.7]
* C3026_10495: DNA polymerase III subunit theta [K02345; EC 2.7.7.7]
* C3026_01000: ribonuclease H [K03469; EC 3.1.26.4]
* rnhB (C3026_00840): ribonuclease HII [K03470; EC 3.1.26.4]
